Cardiolipin Biosynthesis CL(12:0/18:1(11Z)/18:1(9Z)/22:0) (SMP0007115, PW007973)

Organism: Saccharomyces cerevisiae
Category: Metabolic

Description:
The biosynthesis of cardiolipin (CL) begins in the endoplasmic reticulum. Glycerone phosphate interacts with an NADPH resulting in the release of NADP and glycerol 3-phosphate. Glycerol 3-phosphate reacts with glycerol-3-phosphate O-acyltransferase resulting in the release of 1-acyl-sn-glycerol 3-phosphate (lysophosphatidic acid or LysoPA). The resulting compound reacts with an acyl-CoA via lysophosphatidate acyltransferase, resulting in the release of a phosphatidic acid (PA or 1,2-diacyl-sn-glycerol 3-phosphate). Phosphatidic acid is transported to the mitochondrial outer membrane. Once in, it gets transported into the mitochondrial inner membrane. The phosphatidic acid reacts with cytidine triphosphate through a phosphatidate cytidyltransferase resulting in the release of a CDP-diacylglycerol (CDP-DG). The resulting compound reacts with a glycerol 3-phosphate through a CDP-diacylglycerol-glycerol-3-phosphate 3-phosphatidyltransferase resulting in the release of cytidine monophosphate and phosphatidylglycerophosphate (PGP). PGP reacts with phosphatidylglycerophosphatase GEP4 resulting in the release of phosphatidylglycerol (PG). PG reacts with a CDP-DG through a cardiolipin synthase resulting in the release of CL and cytidine monophosphate. Cardiolipin remodelling begins with the removal of an acyl chain to form 1-monolysocardiolipin (1-MLCL) via the lipase Cld1p. This is followed by the enzyme Taz1p transferring an acyl chain from a phospholipid (e.g. phosphatidylcholine) to reform cardiolipin.

Reactions and transport:
1. Hydrogen Ion + Glycerone phosphate + NADPH => NADP + Glycerol 3-phosphate
2. (2E)-Hexadecenoyl-CoA + Glycerol 3-phosphate => Coenzyme A + 1-palmitoylglycerol 3-phosphate; enzyme: Glycerol-3-phosphate O-acyltransferase (GPT2, SCT1)
3. Palmityl-CoA + 1-palmitoylglycerol 3-phosphate => Coenzyme A + PA(12:0/18:1(11Z)); enzyme: oleoyl-CoA: lysophosphatidate acyltransferase (LOA1, ALE1, TGL4, SLC1, TGL5)
4. Transport: PA(12:0/18:1(11Z)) [Mitochondrial Outer Membrane] => PA(12:0/18:1(11Z)) [Inner Membrane]; transporter: Ups1/Mdm35p heterodimer (UPS1, MDM35)
5. Transport: PA(12:0/18:1(11Z)) [Endoplasmic Reticulum] => PA(12:0/18:1(11Z)) [Mitochondrial Outer Membrane]; transporter: ERMES COMPLEX (MMM1, MDM12, MDM10, MDM34)
6. PA(12:0/18:1(11Z)) + Cytidine triphosphate + Hydrogen Ion => CDP-DG(12:0/18:1(11Z)) + Pyrophosphate; enzyme: Phosphatidate cytidylyltransferase (CDS1, TAM41); EC 2.7.7.41
7. CDP-DG(12:0/18:1(11Z)) + Glycerol 3-phosphate => Cytidine monophosphate + Hydrogen Ion + PGP(12:0/18:1(11Z)); enzyme: CDP-diacylglycerol--glycerol-3-phosphate 3-phosphatidyltransferase (PGS1); EC 2.7.8.5
8. Water + PGP(12:0/18:1(11Z)) => PG(12:0/18:1(11Z)) + Phosphate; enzyme: Phosphatidylglycerophosphatase GEP4, mitochondrial (GEP4); EC 3.1.3.27
9. CDP-DG(18:1(9Z)/22:0) + PG(12:0/18:1(11Z)) => Cytidine monophosphate + Hydrogen Ion + CL(12:0/18:1(11Z)/18:1(9Z)/22:0); enzyme: Cardiolipin synthase (CMP-forming) (CRD1); EC 2.7.8.41
10. CL(12:0/18:1(11Z)/18:1(9Z)/22:0) => CL(12:0/18:1(11Z)/18:1(9Z)/22:0) (the change is not specified)
11. CL(12:0/18:1(11Z)/18:1(9Z)/22:0) => 1-MLCL(0:0/16:0/16:0/16:0); enzyme: lipase Cldp1 (CENPK1137D_3078)
12. 1-MLCL(0:0/16:0/16:0/16:0) => 2-MLCL(16:0/16:0/16:0/0:0)
13. 2-MLCL(16:0/16:0/16:0/0:0) => 2-MLCL(16:0/16:0/16:0/0:0) (the change is not specified)
14. 2-MLCL(16:0/16:0/16:0/0:0) => CL(12:0/18:1(11Z)/18:1(9Z)/22:0); enzyme: transacylase Taz1p (CENPK1137D_1833)

Proteins:
Glycerol-3-phosphate O-acyltransferase 2 (GPT2, P36148); Glycerol-3-phosphate O-acyltransferase 1 (SCT1, P32784); acyl-CoA:lyso-phospholipid acyltransferase (ALE1, Q08548); Probable 1-acyl-sn-glycerol-3-phosphate acyltransferase (SLC1, P33333); Lipase 4 (TGL4, P36165); Lysophosphatidic acid:oleoyl-CoA acyltransferase 1 (LOA1, Q06508); Lipase 5 (TGL5, Q12043); CDP-diacylglycerol--glycerol-3-phosphate 3-phosphatidyltransferase (PGS1, P25578); Phosphatidate cytidylyltransferase, mitochondrial (TAM41, P53230); Phosphatidylglycerophosphatase GEP4, mitochondrial (GEP4, P38812); Protein UPS1, mitochondrial (UPS1, Q05776); Mitochondrial distribution and morphology protein 34 (MDM34, P53083); Phosphatidate cytidylyltransferase (CDS1, P38221); Mitochondrial distribution and morphology protein 35 (MDM35, O60200); Maintenance of mitochondrial morphology protein 1 (MMM1, P41800); Mitochondrial distribution and morphology protein 10 (MDM10, P18409); Mitochondrial distribution and morphology protein 12 (MDM12, Q92328); Cardiolipin synthase (CMP-forming) (CRD1, Q07560); lipase Cldp1 (CENPK1137D_3078, N1P9W4); transacylase Taz1p (CENPK1137D_1833, N1NWI7)

Metabolites:
(2E)-Hexadecenoyl-CoA; 1-MLCL(0:0/16:0/16:0/16:0); 1-palmitoylglycerol 3-phosphate; 2-MLCL(16:0/16:0/16:0/0:0); CDP-DG(12:0/18:1(11Z)); CDP-DG(18:1(9Z)/22:0); CL(12:0/18:1(11Z)/18:1(9Z)/22:0); Coenzyme A; Cytidine monophosphate; Cytidine triphosphate; Glycerol 3-phosphate; Glycerone phosphate; Hydrogen Ion; NADP; NADPH; PA(12:0/18:1(11Z)); PG(12:0/18:1(11Z)); PGP(12:0/18:1(11Z)); Palmityl-CoA; Phosphate; Pyrophosphate; Water